Translation in Lactococcus cremoris subsp. cremoris MG1363 (part 14 of 52)
Subsystem of pcLactis_Model (pcLactis), a genome-scale metabolic model of Lactococcus cremoris subsp. cremoris MG1363. It holds 2300 reactions and 6 genes.

reaction | equation | compartment | EC | gene rule | PMID
R_translation_elongation_TU1G1R_1756_llmg_1458 | 16 A_charged_in_tRNA_Ala_GCA_elongated + 4 A_charged_in_tRNA_Ala_GCC_elongated + 4 A_charged_in_tRNA_Ala_GCG_elongated + 9 A_charged_in_tRNA_Ala_GCU_elongated + C_charged_in_tRNA_Cys_UGU_elongated + 2 D_charged_in_tRNA_Asp_GAC_elongated + 6 D_charged_in_tRNA_Asp_GAU_elongated + 9 E_charged_in_tRNA_Glu_GAA_elongated + 3 E_charged_in_tRNA_Glu_GAG_elongated + 4 F_charged_in_tRNA_Phe_UUC_elongated + 14 F_charged_in_tRNA_Phe_UUU_elongated + 10 G_charged_in_tRNA_Gly_GGA_elongated + 3 G_charged_in_tRNA_Gly_GGC_elongated + 2 G_charged_in_tRNA_Gly_GGG_elongated + 14 G_charged_in_tRNA_Gly_GGU_elongated + H_charged_in_tRNA_His_CAC_elongated + 4 H_charged_in_tRNA_His_CAU_elongated + 5 I_charged_in_tRNA_Ile_AUA_elongated + 11 I_charged_in_tRNA_Ile_AUC_elongated + 21 I_charged_in_tRNA_Ile_AUU_elongated + 9 K_charged_in_tRNA_Lys_AAA_elongated + 3 K_charged_in_tRNA_Lys_AAG_elongated + L_charged_in_tRNA_Leu_CUA_elongated + L_charged_in_tRNA_Leu_CUC_elongated + 3 L_charged_in_tRNA_Leu_CUG_elongated + 8 L_charged_in_tRNA_Leu_CUU_elongated + 13 L_charged_in_tRNA_Leu_UUA_elongated + 10 L_charged_in_tRNA_Leu_UUG_elongated + 9 charged_in_tRNA_Met_AUG_elongated + 2 N_charged_in_tRNA_Asn_AAC_elongated + 15 N_charged_in_tRNA_Asn_AAU_elongated + 6 P_charged_in_tRNA_Pro_CCA_elongated + P_charged_in_tRNA_Pro_CCC_elongated + 3 P_charged_in_tRNA_Pro_CCG_elongated + 4 P_charged_in_tRNA_Pro_CCU_elongated + 7 Q_charged_in_tRNA_Gln_CAA_elongated + Q_charged_in_tRNA_Gln_CAG_elongated + 6 R_charged_in_tRNA_Arg_AGA_elongated + R_charged_in_tRNA_Arg_AGG_elongated + R_charged_in_tRNA_Arg_CGA_elongated + R_charged_in_tRNA_Arg_CGC_elongated + R_charged_in_tRNA_Arg_CGG_elongated + 6 R_charged_in_tRNA_Arg_CGU_elongated + S_charged_in_tRNA_Ser_AGC_elongated + 3 S_charged_in_tRNA_Ser_AGU_elongated + 8 S_charged_in_tRNA_Ser_UCA_elongated + 5 S_charged_in_tRNA_Ser_UCG_elongated + 6 S_charged_in_tRNA_Ser_UCU_elongated + 11 T_charged_in_tRNA_Thr_ACA_elongated + 3 T_charged_in_tRNA_Thr_ACC_elongated + 4 T_charged_in_tRNA_Thr_ACG_elongated + 8 T_charged_in_tRNA_Thr_ACU_elongated + 4 V_charged_in_tRNA_Val_GUA_elongated + 5 V_charged_in_tRNA_Val_GUC_elongated + 2 V_charged_in_tRNA_Val_GUG_elongated + 10 V_charged_in_tRNA_Val_GUU_elongated + 9 W_charged_in_tRNA_Trp_UGG_elongated + Y_charged_in_tRNA_Tyr_UAC_elongated + 3 Y_charged_in_tRNA_Tyr_UAU_elongated + TU1G1R_1756_llmg_1458_initiated => 338 H2O + TU1G1R_1756_llmg_1458_elongated | cytosol | - | ribosome_70S_c | -
R_translation_termination_TU1G1R_1756_llmg_1458 | H2O + GTP C10H12N5O14P3 + TU1G1R_1756_llmg_1458_elongated => H+ + Phosphate + GDP C10H12N5O11P2 + llmg_1458_nascent | cytosol | - | RFRrf_UAA_UAG_Enzyme_c | -
R_translation_elongation_TU1G1R_1756_llmg_1459 | 9 A_charged_in_tRNA_Ala_GCA_elongated + 4 A_charged_in_tRNA_Ala_GCC_elongated + 13 A_charged_in_tRNA_Ala_GCU_elongated + 2 D_charged_in_tRNA_Asp_GAC_elongated + 8 D_charged_in_tRNA_Asp_GAU_elongated + 3 E_charged_in_tRNA_Glu_GAA_elongated + 2 E_charged_in_tRNA_Glu_GAG_elongated + 6 F_charged_in_tRNA_Phe_UUC_elongated + 17 F_charged_in_tRNA_Phe_UUU_elongated + 7 G_charged_in_tRNA_Gly_GGA_elongated + 4 G_charged_in_tRNA_Gly_GGC_elongated + 3 G_charged_in_tRNA_Gly_GGG_elongated + 12 G_charged_in_tRNA_Gly_GGU_elongated + 4 H_charged_in_tRNA_His_CAU_elongated + 3 I_charged_in_tRNA_Ile_AUA_elongated + I_charged_in_tRNA_Ile_AUC_elongated + 25 I_charged_in_tRNA_Ile_AUU_elongated + 3 K_charged_in_tRNA_Lys_AAA_elongated + 2 K_charged_in_tRNA_Lys_AAG_elongated + 4 L_charged_in_tRNA_Leu_CUA_elongated + 2 L_charged_in_tRNA_Leu_CUG_elongated + 4 L_charged_in_tRNA_Leu_CUU_elongated + 15 L_charged_in_tRNA_Leu_UUA_elongated + 8 L_charged_in_tRNA_Leu_UUG_elongated + 12 charged_in_tRNA_Met_AUG_elongated + 2 N_charged_in_tRNA_Asn_AAC_elongated + 8 N_charged_in_tRNA_Asn_AAU_elongated + 7 P_charged_in_tRNA_Pro_CCA_elongated + P_charged_in_tRNA_Pro_CCC_elongated + 3 P_charged_in_tRNA_Pro_CCG_elongated + 3 P_charged_in_tRNA_Pro_CCU_elongated + 14 Q_charged_in_tRNA_Gln_CAA_elongated + Q_charged_in_tRNA_Gln_CAG_elongated + 4 R_charged_in_tRNA_Arg_AGA_elongated + 3 R_charged_in_tRNA_Arg_CGA_elongated + 2 R_charged_in_tRNA_Arg_CGC_elongated + 6 R_charged_in_tRNA_Arg_CGU_elongated + S_charged_in_tRNA_Ser_AGC_elongated + 3 S_charged_in_tRNA_Ser_AGU_elongated + 10 S_charged_in_tRNA_Ser_UCA_elongated + S_charged_in_tRNA_Ser_UCC_elongated + 3 S_charged_in_tRNA_Ser_UCG_elongated + 7 S_charged_in_tRNA_Ser_UCU_elongated + 7 T_charged_in_tRNA_Thr_ACA_elongated + 3 T_charged_in_tRNA_Thr_ACC_elongated + 7 T_charged_in_tRNA_Thr_ACU_elongated + 8 V_charged_in_tRNA_Val_GUA_elongated + 7 V_charged_in_tRNA_Val_GUC_elongated + 3 V_charged_in_tRNA_Val_GUG_elongated + 14 V_charged_in_tRNA_Val_GUU_elongated + 10 W_charged_in_tRNA_Trp_UGG_elongated + 4 Y_charged_in_tRNA_Tyr_UAC_elongated + 10 Y_charged_in_tRNA_Tyr_UAU_elongated + TU1G1R_1756_llmg_1459_initiated => 325 H2O + TU1G1R_1756_llmg_1459_elongated | cytosol | - | ribosome_70S_c | -
R_translation_termination_TU1G1R_1756_llmg_1459 | H2O + GTP C10H12N5O14P3 + TU1G1R_1756_llmg_1459_elongated => H+ + Phosphate + GDP C10H12N5O11P2 + llmg_1459_nascent | cytosol | - | RFRrf_UAA_UAG_Enzyme_c | -
R_translation_elongation_TU1G1R_1758_llmg_1461 | 15 A_charged_in_tRNA_Ala_GCA_elongated + 4 A_charged_in_tRNA_Ala_GCC_elongated + 5 A_charged_in_tRNA_Ala_GCG_elongated + 16 A_charged_in_tRNA_Ala_GCU_elongated + 9 D_charged_in_tRNA_Asp_GAC_elongated + 22 D_charged_in_tRNA_Asp_GAU_elongated + 12 E_charged_in_tRNA_Glu_GAA_elongated + E_charged_in_tRNA_Glu_GAG_elongated + 6 F_charged_in_tRNA_Phe_UUC_elongated + 15 F_charged_in_tRNA_Phe_UUU_elongated + 16 G_charged_in_tRNA_Gly_GGA_elongated + 4 G_charged_in_tRNA_Gly_GGC_elongated + 7 G_charged_in_tRNA_Gly_GGG_elongated + 10 G_charged_in_tRNA_Gly_GGU_elongated + 2 H_charged_in_tRNA_His_CAC_elongated + 3 H_charged_in_tRNA_His_CAU_elongated + 7 I_charged_in_tRNA_Ile_AUC_elongated + 16 I_charged_in_tRNA_Ile_AUU_elongated + 30 K_charged_in_tRNA_Lys_AAA_elongated + 4 K_charged_in_tRNA_Lys_AAG_elongated + L_charged_in_tRNA_Leu_CUA_elongated + L_charged_in_tRNA_Leu_CUC_elongated + 14 L_charged_in_tRNA_Leu_CUU_elongated + 10 L_charged_in_tRNA_Leu_UUA_elongated + 4 L_charged_in_tRNA_Leu_UUG_elongated + 5 charged_in_tRNA_Met_AUG_elongated + 7 N_charged_in_tRNA_Asn_AAC_elongated + 32 N_charged_in_tRNA_Asn_AAU_elongated + 15 P_charged_in_tRNA_Pro_CCA_elongated + 3 P_charged_in_tRNA_Pro_CCC_elongated + 4 P_charged_in_tRNA_Pro_CCG_elongated + 5 P_charged_in_tRNA_Pro_CCU_elongated + 24 Q_charged_in_tRNA_Gln_CAA_elongated + 2 Q_charged_in_tRNA_Gln_CAG_elongated + R_charged_in_tRNA_Arg_AGA_elongated + R_charged_in_tRNA_Arg_CGA_elongated + R_charged_in_tRNA_Arg_CGC_elongated + 5 R_charged_in_tRNA_Arg_CGU_elongated + 2 S_charged_in_tRNA_Ser_AGC_elongated + 7 S_charged_in_tRNA_Ser_AGU_elongated + 11 S_charged_in_tRNA_Ser_UCA_elongated + 3 S_charged_in_tRNA_Ser_UCC_elongated + 2 S_charged_in_tRNA_Ser_UCG_elongated + 15 S_charged_in_tRNA_Ser_UCU_elongated + 25 T_charged_in_tRNA_Thr_ACA_elongated + 14 T_charged_in_tRNA_Thr_ACC_elongated + 3 T_charged_in_tRNA_Thr_ACG_elongated + 22 T_charged_in_tRNA_Thr_ACU_elongated + 9 V_charged_in_tRNA_Val_GUA_elongated + 2 V_charged_in_tRNA_Val_GUC_elongated + 3 V_charged_in_tRNA_Val_GUG_elongated + 17 V_charged_in_tRNA_Val_GUU_elongated + 15 W_charged_in_tRNA_Trp_UGG_elongated + 7 Y_charged_in_tRNA_Tyr_UAC_elongated + 17 Y_charged_in_tRNA_Tyr_UAU_elongated + TU1G1R_1758_llmg_1461_initiated => 513 H2O + TU1G1R_1758_llmg_1461_elongated | cytosol | - | ribosome_70S_c | -
R_translation_termination_TU1G1R_1758_llmg_1461 | H2O + GTP C10H12N5O14P3 + TU1G1R_1758_llmg_1461_elongated => H+ + Phosphate + GDP C10H12N5O11P2 + llmg_1461_nascent | cytosol | - | RFRrf_UAA_UAG_Enzyme_c | -
R_Activate_C_charged_in_tRNA_Cys_UGC | H2O + GTP C10H12N5O14P3 + C_charged_in_tRNA_Cys_UGC => H+ + Phosphate + GDP C10H12N5O11P2 + C_charged_in_tRNA_Cys_UGC_activated | cytosol | - | EF_Tu_EF_Ts_Complex_Enzyme_c | -
R_Elongate_C_charged_in_tRNA_Cys_UGC | H2O + GTP C10H12N5O14P3 + C_charged_in_tRNA_Cys_UGC_activated => H+ + Phosphate + GDP C10H12N5O11P2 + C_charged_in_tRNA_Cys_UGC_elongated | cytosol | - | EF_G_Enzyme_c | -
R_translation_elongation_TU1G1R_1772_llmg_1472 | 11 A_charged_in_tRNA_Ala_GCA_elongated + 7 A_charged_in_tRNA_Ala_GCC_elongated + 10 A_charged_in_tRNA_Ala_GCG_elongated + 15 A_charged_in_tRNA_Ala_GCU_elongated + C_charged_in_tRNA_Cys_UGC_elongated + C_charged_in_tRNA_Cys_UGU_elongated + 10 D_charged_in_tRNA_Asp_GAC_elongated + 26 D_charged_in_tRNA_Asp_GAU_elongated + 33 E_charged_in_tRNA_Glu_GAA_elongated + 6 E_charged_in_tRNA_Glu_GAG_elongated + 6 F_charged_in_tRNA_Phe_UUC_elongated + 17 F_charged_in_tRNA_Phe_UUU_elongated + 12 G_charged_in_tRNA_Gly_GGA_elongated + 5 G_charged_in_tRNA_Gly_GGC_elongated + 2 G_charged_in_tRNA_Gly_GGG_elongated + 9 G_charged_in_tRNA_Gly_GGU_elongated + 3 H_charged_in_tRNA_His_CAC_elongated + 8 H_charged_in_tRNA_His_CAU_elongated + I_charged_in_tRNA_Ile_AUA_elongated + 7 I_charged_in_tRNA_Ile_AUC_elongated + 22 I_charged_in_tRNA_Ile_AUU_elongated + 27 K_charged_in_tRNA_Lys_AAA_elongated + 6 K_charged_in_tRNA_Lys_AAG_elongated + 3 L_charged_in_tRNA_Leu_CUA_elongated + 3 L_charged_in_tRNA_Leu_CUC_elongated + 2 L_charged_in_tRNA_Leu_CUG_elongated + 11 L_charged_in_tRNA_Leu_CUU_elongated + 17 L_charged_in_tRNA_Leu_UUA_elongated + 10 L_charged_in_tRNA_Leu_UUG_elongated + 14 charged_in_tRNA_Met_AUG_elongated + N_charged_in_tRNA_Asn_AAC_elongated + 19 N_charged_in_tRNA_Asn_AAU_elongated + 8 P_charged_in_tRNA_Pro_CCA_elongated + 2 P_charged_in_tRNA_Pro_CCG_elongated + 5 P_charged_in_tRNA_Pro_CCU_elongated + 18 Q_charged_in_tRNA_Gln_CAA_elongated + 6 Q_charged_in_tRNA_Gln_CAG_elongated + 7 R_charged_in_tRNA_Arg_AGA_elongated + 3 R_charged_in_tRNA_Arg_CGA_elongated + 4 R_charged_in_tRNA_Arg_CGC_elongated + 2 R_charged_in_tRNA_Arg_CGG_elongated + 7 R_charged_in_tRNA_Arg_CGU_elongated + 4 S_charged_in_tRNA_Ser_AGU_elongated + 9 S_charged_in_tRNA_Ser_UCA_elongated + 3 S_charged_in_tRNA_Ser_UCG_elongated + 5 S_charged_in_tRNA_Ser_UCU_elongated + 15 T_charged_in_tRNA_Thr_ACA_elongated + 3 T_charged_in_tRNA_Thr_ACC_elongated + 3 T_charged_in_tRNA_Thr_ACG_elongated + 7 T_charged_in_tRNA_Thr_ACU_elongated + 8 V_charged_in_tRNA_Val_GUA_elongated + 4 V_charged_in_tRNA_Val_GUC_elongated + 2 V_charged_in_tRNA_Val_GUG_elongated + 16 V_charged_in_tRNA_Val_GUU_elongated + 5 W_charged_in_tRNA_Trp_UGG_elongated + 6 Y_charged_in_tRNA_Tyr_UAC_elongated + 17 Y_charged_in_tRNA_Tyr_UAU_elongated + TU1G1R_1772_llmg_1472_initiated => 494 H2O + TU1G1R_1772_llmg_1472_elongated | cytosol | - | ribosome_70S_c | -
R_translation_termination_TU1G1R_1772_llmg_1472 | H2O + GTP C10H12N5O14P3 + TU1G1R_1772_llmg_1472_elongated => H+ + Phosphate + GDP C10H12N5O11P2 + llmg_1472_nascent | cytosol | - | RFRrf_UGA_Enzyme_c | -
R_translation_elongation_TU1G1R_1846_llmg_1529 | 6 A_charged_in_tRNA_Ala_GCA_elongated + 4 A_charged_in_tRNA_Ala_GCC_elongated + 4 A_charged_in_tRNA_Ala_GCG_elongated + 3 A_charged_in_tRNA_Ala_GCU_elongated + C_charged_in_tRNA_Cys_UGC_elongated + C_charged_in_tRNA_Cys_UGU_elongated + 6 D_charged_in_tRNA_Asp_GAU_elongated + 6 E_charged_in_tRNA_Glu_GAA_elongated + 5 E_charged_in_tRNA_Glu_GAG_elongated + F_charged_in_tRNA_Phe_UUC_elongated + 6 F_charged_in_tRNA_Phe_UUU_elongated + 8 G_charged_in_tRNA_Gly_GGA_elongated + 2 G_charged_in_tRNA_Gly_GGG_elongated + 4 G_charged_in_tRNA_Gly_GGU_elongated + 3 H_charged_in_tRNA_His_CAU_elongated + 3 I_charged_in_tRNA_Ile_AUC_elongated + 11 I_charged_in_tRNA_Ile_AUU_elongated + 9 K_charged_in_tRNA_Lys_AAA_elongated + 2 L_charged_in_tRNA_Leu_CUC_elongated + 2 L_charged_in_tRNA_Leu_CUG_elongated + L_charged_in_tRNA_Leu_CUU_elongated + 4 L_charged_in_tRNA_Leu_UUA_elongated + L_charged_in_tRNA_Leu_UUG_elongated + 5 charged_in_tRNA_Met_AUG_elongated + 2 N_charged_in_tRNA_Asn_AAC_elongated + 6 N_charged_in_tRNA_Asn_AAU_elongated + P_charged_in_tRNA_Pro_CCA_elongated + P_charged_in_tRNA_Pro_CCG_elongated + P_charged_in_tRNA_Pro_CCU_elongated + 4 Q_charged_in_tRNA_Gln_CAA_elongated + R_charged_in_tRNA_Arg_AGA_elongated + R_charged_in_tRNA_Arg_CGA_elongated + 2 R_charged_in_tRNA_Arg_CGU_elongated + S_charged_in_tRNA_Ser_AGC_elongated + S_charged_in_tRNA_Ser_AGU_elongated + 5 S_charged_in_tRNA_Ser_UCA_elongated + 3 S_charged_in_tRNA_Ser_UCU_elongated + 5 T_charged_in_tRNA_Thr_ACA_elongated + 2 T_charged_in_tRNA_Thr_ACG_elongated + T_charged_in_tRNA_Thr_ACU_elongated + 4 V_charged_in_tRNA_Val_GUA_elongated + 2 V_charged_in_tRNA_Val_GUG_elongated + 8 V_charged_in_tRNA_Val_GUU_elongated + W_charged_in_tRNA_Trp_UGG_elongated + 3 Y_charged_in_tRNA_Tyr_UAU_elongated + TU1G1R_1846_llmg_1529_initiated => 153 H2O + TU1G1R_1846_llmg_1529_elongated | cytosol | - | ribosome_70S_c | -
R_translation_termination_TU1G1R_1846_llmg_1529 | H2O + GTP C10H12N5O14P3 + TU1G1R_1846_llmg_1529_elongated => H+ + Phosphate + GDP C10H12N5O11P2 + llmg_1529_nascent | cytosol | - | RFRrf_UAA_UAG_Enzyme_c | -
R_translation_elongation_TU1G1R_1846_llmg_1530 | 10 A_charged_in_tRNA_Ala_GCA_elongated + 9 A_charged_in_tRNA_Ala_GCC_elongated + 2 A_charged_in_tRNA_Ala_GCG_elongated + 7 A_charged_in_tRNA_Ala_GCU_elongated + C_charged_in_tRNA_Cys_UGC_elongated + 6 C_charged_in_tRNA_Cys_UGU_elongated + 4 D_charged_in_tRNA_Asp_GAC_elongated + 17 D_charged_in_tRNA_Asp_GAU_elongated + 34 E_charged_in_tRNA_Glu_GAA_elongated + 8 E_charged_in_tRNA_Glu_GAG_elongated + 2 F_charged_in_tRNA_Phe_UUC_elongated + 13 F_charged_in_tRNA_Phe_UUU_elongated + 13 G_charged_in_tRNA_Gly_GGA_elongated + G_charged_in_tRNA_Gly_GGC_elongated + 6 G_charged_in_tRNA_Gly_GGG_elongated + 11 G_charged_in_tRNA_Gly_GGU_elongated + 2 H_charged_in_tRNA_His_CAC_elongated + 7 H_charged_in_tRNA_His_CAU_elongated + 7 I_charged_in_tRNA_Ile_AUA_elongated + 6 I_charged_in_tRNA_Ile_AUC_elongated + 13 I_charged_in_tRNA_Ile_AUU_elongated + 20 K_charged_in_tRNA_Lys_AAA_elongated + 8 K_charged_in_tRNA_Lys_AAG_elongated + 5 L_charged_in_tRNA_Leu_CUA_elongated + 5 L_charged_in_tRNA_Leu_CUG_elongated + 11 L_charged_in_tRNA_Leu_CUU_elongated + 12 L_charged_in_tRNA_Leu_UUA_elongated + 6 L_charged_in_tRNA_Leu_UUG_elongated + 10 charged_in_tRNA_Met_AUG_elongated + 3 N_charged_in_tRNA_Asn_AAC_elongated + 16 N_charged_in_tRNA_Asn_AAU_elongated + 5 P_charged_in_tRNA_Pro_CCA_elongated + P_charged_in_tRNA_Pro_CCG_elongated + 2 P_charged_in_tRNA_Pro_CCU_elongated + 14 Q_charged_in_tRNA_Gln_CAA_elongated + 3 Q_charged_in_tRNA_Gln_CAG_elongated + 7 R_charged_in_tRNA_Arg_AGA_elongated + R_charged_in_tRNA_Arg_AGG_elongated + 6 R_charged_in_tRNA_Arg_CGA_elongated + 2 R_charged_in_tRNA_Arg_CGC_elongated + R_charged_in_tRNA_Arg_CGG_elongated + 3 R_charged_in_tRNA_Arg_CGU_elongated + S_charged_in_tRNA_Ser_AGC_elongated + 7 S_charged_in_tRNA_Ser_AGU_elongated + 6 S_charged_in_tRNA_Ser_UCA_elongated + S_charged_in_tRNA_Ser_UCC_elongated + 2 S_charged_in_tRNA_Ser_UCG_elongated + 2 S_charged_in_tRNA_Ser_UCU_elongated + 14 T_charged_in_tRNA_Thr_ACA_elongated + T_charged_in_tRNA_Thr_ACC_elongated + T_charged_in_tRNA_Thr_ACG_elongated + 6 T_charged_in_tRNA_Thr_ACU_elongated + 4 V_charged_in_tRNA_Val_GUA_elongated + 8 V_charged_in_tRNA_Val_GUC_elongated + 3 V_charged_in_tRNA_Val_GUG_elongated + 10 V_charged_in_tRNA_Val_GUU_elongated + W_charged_in_tRNA_Trp_UGG_elongated + Y_charged_in_tRNA_Tyr_UAC_elongated + 9 Y_charged_in_tRNA_Tyr_UAU_elongated + TU1G1R_1846_llmg_1530_initiated => 397 H2O + TU1G1R_1846_llmg_1530_elongated | cytosol | - | ribosome_70S_c | -
R_translation_termination_TU1G1R_1846_llmg_1530 | H2O + GTP C10H12N5O14P3 + TU1G1R_1846_llmg_1530_elongated => H+ + Phosphate + GDP C10H12N5O11P2 + llmg_1530_nascent | cytosol | - | RFRrf_UAA_UAG_Enzyme_c | -
R_translation_elongation_TU1G1R_1846_llmg_1532 | 11 A_charged_in_tRNA_Ala_GCA_elongated + 8 A_charged_in_tRNA_Ala_GCC_elongated + 4 A_charged_in_tRNA_Ala_GCG_elongated + 6 A_charged_in_tRNA_Ala_GCU_elongated + 2 C_charged_in_tRNA_Cys_UGC_elongated + 4 C_charged_in_tRNA_Cys_UGU_elongated + 5 D_charged_in_tRNA_Asp_GAC_elongated + 11 D_charged_in_tRNA_Asp_GAU_elongated + 21 E_charged_in_tRNA_Glu_GAA_elongated + 7 E_charged_in_tRNA_Glu_GAG_elongated + F_charged_in_tRNA_Phe_UUC_elongated + 8 F_charged_in_tRNA_Phe_UUU_elongated + 12 G_charged_in_tRNA_Gly_GGA_elongated + G_charged_in_tRNA_Gly_GGC_elongated + 6 G_charged_in_tRNA_Gly_GGG_elongated + 10 G_charged_in_tRNA_Gly_GGU_elongated + H_charged_in_tRNA_His_CAC_elongated + 8 H_charged_in_tRNA_His_CAU_elongated + 6 I_charged_in_tRNA_Ile_AUA_elongated + 7 I_charged_in_tRNA_Ile_AUC_elongated + 26 I_charged_in_tRNA_Ile_AUU_elongated + 23 K_charged_in_tRNA_Lys_AAA_elongated + 8 K_charged_in_tRNA_Lys_AAG_elongated + 6 L_charged_in_tRNA_Leu_CUA_elongated + 2 L_charged_in_tRNA_Leu_CUC_elongated + 2 L_charged_in_tRNA_Leu_CUG_elongated + 5 L_charged_in_tRNA_Leu_CUU_elongated + 15 L_charged_in_tRNA_Leu_UUA_elongated + 2 L_charged_in_tRNA_Leu_UUG_elongated + 7 charged_in_tRNA_Met_AUG_elongated + 3 N_charged_in_tRNA_Asn_AAC_elongated + 12 N_charged_in_tRNA_Asn_AAU_elongated + 6 P_charged_in_tRNA_Pro_CCA_elongated + 2 P_charged_in_tRNA_Pro_CCC_elongated + 2 P_charged_in_tRNA_Pro_CCG_elongated + 7 P_charged_in_tRNA_Pro_CCU_elongated + 15 Q_charged_in_tRNA_Gln_CAA_elongated + 6 R_charged_in_tRNA_Arg_AGA_elongated + 4 R_charged_in_tRNA_Arg_CGA_elongated + 3 R_charged_in_tRNA_Arg_CGU_elongated + 4 S_charged_in_tRNA_Ser_AGU_elongated + 6 S_charged_in_tRNA_Ser_UCA_elongated + 2 S_charged_in_tRNA_Ser_UCC_elongated + 6 S_charged_in_tRNA_Ser_UCU_elongated + 3 T_charged_in_tRNA_Thr_ACA_elongated + 5 T_charged_in_tRNA_Thr_ACC_elongated + T_charged_in_tRNA_Thr_ACG_elongated + 7 T_charged_in_tRNA_Thr_ACU_elongated + 5 V_charged_in_tRNA_Val_GUA_elongated + 4 V_charged_in_tRNA_Val_GUC_elongated + 3 V_charged_in_tRNA_Val_GUG_elongated + 9 V_charged_in_tRNA_Val_GUU_elongated + W_charged_in_tRNA_Trp_UGG_elongated + 2 Y_charged_in_tRNA_Tyr_UAC_elongated + 8 Y_charged_in_tRNA_Tyr_UAU_elongated + TU1G1R_1846_llmg_1532_initiated => 361 H2O + TU1G1R_1846_llmg_1532_elongated | cytosol | - | ribosome_70S_c | -
R_translation_termination_TU1G1R_1846_llmg_1532 | H2O + GTP C10H12N5O14P3 + TU1G1R_1846_llmg_1532_elongated => H+ + Phosphate + GDP C10H12N5O11P2 + llmg_1532_nascent | cytosol | - | RFRrf_UAA_UAG_Enzyme_c | -
R_translation_elongation_TU1G1R_1858_llmg_1543 | 6 A_charged_in_tRNA_Ala_GCA_elongated + 12 A_charged_in_tRNA_Ala_GCC_elongated + 2 A_charged_in_tRNA_Ala_GCG_elongated + 37 A_charged_in_tRNA_Ala_GCU_elongated + C_charged_in_tRNA_Cys_UGC_elongated + 5 C_charged_in_tRNA_Cys_UGU_elongated + 11 D_charged_in_tRNA_Asp_GAC_elongated + 30 D_charged_in_tRNA_Asp_GAU_elongated + 50 E_charged_in_tRNA_Glu_GAA_elongated + 3 E_charged_in_tRNA_Glu_GAG_elongated + 13 F_charged_in_tRNA_Phe_UUC_elongated + 22 F_charged_in_tRNA_Phe_UUU_elongated + 11 G_charged_in_tRNA_Gly_GGA_elongated + 3 G_charged_in_tRNA_Gly_GGC_elongated + 6 G_charged_in_tRNA_Gly_GGG_elongated + 20 G_charged_in_tRNA_Gly_GGU_elongated + 2 H_charged_in_tRNA_His_CAC_elongated + 6 H_charged_in_tRNA_His_CAU_elongated + 12 I_charged_in_tRNA_Ile_AUC_elongated + 24 I_charged_in_tRNA_Ile_AUU_elongated + 45 K_charged_in_tRNA_Lys_AAA_elongated + 6 K_charged_in_tRNA_Lys_AAG_elongated + 3 L_charged_in_tRNA_Leu_CUA_elongated + 4 L_charged_in_tRNA_Leu_CUC_elongated + 2 L_charged_in_tRNA_Leu_CUG_elongated + 22 L_charged_in_tRNA_Leu_CUU_elongated + 17 L_charged_in_tRNA_Leu_UUA_elongated + 15 L_charged_in_tRNA_Leu_UUG_elongated + 21 charged_in_tRNA_Met_AUG_elongated + 9 N_charged_in_tRNA_Asn_AAC_elongated + 38 N_charged_in_tRNA_Asn_AAU_elongated + 12 P_charged_in_tRNA_Pro_CCA_elongated + 2 P_charged_in_tRNA_Pro_CCC_elongated + P_charged_in_tRNA_Pro_CCG_elongated + 10 P_charged_in_tRNA_Pro_CCU_elongated + 22 Q_charged_in_tRNA_Gln_CAA_elongated + R_charged_in_tRNA_Arg_CGA_elongated + 4 R_charged_in_tRNA_Arg_CGC_elongated + 2 R_charged_in_tRNA_Arg_CGG_elongated + 18 R_charged_in_tRNA_Arg_CGU_elongated + 2 S_charged_in_tRNA_Ser_AGC_elongated + 5 S_charged_in_tRNA_Ser_AGU_elongated + 15 S_charged_in_tRNA_Ser_UCA_elongated + 2 S_charged_in_tRNA_Ser_UCC_elongated + S_charged_in_tRNA_Ser_UCG_elongated + 22 S_charged_in_tRNA_Ser_UCU_elongated + 14 T_charged_in_tRNA_Thr_ACA_elongated + 2 T_charged_in_tRNA_Thr_ACC_elongated + 2 T_charged_in_tRNA_Thr_ACG_elongated + 26 T_charged_in_tRNA_Thr_ACU_elongated + 4 V_charged_in_tRNA_Val_GUA_elongated + 11 V_charged_in_tRNA_Val_GUC_elongated + 7 V_charged_in_tRNA_Val_GUG_elongated + 30 V_charged_in_tRNA_Val_GUU_elongated + 3 W_charged_in_tRNA_Trp_UGG_elongated + 13 Y_charged_in_tRNA_Tyr_UAC_elongated + 32 Y_charged_in_tRNA_Tyr_UAU_elongated + TU1G1R_1858_llmg_1543_initiated => 721 H2O + TU1G1R_1858_llmg_1543_elongated | cytosol | - | ribosome_70S_c | -
R_translation_termination_TU1G1R_1858_llmg_1543 | H2O + GTP C10H12N5O14P3 + TU1G1R_1858_llmg_1543_elongated => H+ + Phosphate + GDP C10H12N5O11P2 + llmg_1543_nascent | cytosol | - | RFRrf_UAA_UAG_Enzyme_c | -
R_translation_elongation_TU1G1R_1858_llmg_1544 | 3 A_charged_in_tRNA_Ala_GCA_elongated + 3 A_charged_in_tRNA_Ala_GCC_elongated + 2 A_charged_in_tRNA_Ala_GCG_elongated + 9 A_charged_in_tRNA_Ala_GCU_elongated + C_charged_in_tRNA_Cys_UGC_elongated + C_charged_in_tRNA_Cys_UGU_elongated + 7 D_charged_in_tRNA_Asp_GAC_elongated + 17 D_charged_in_tRNA_Asp_GAU_elongated + 23 E_charged_in_tRNA_Glu_GAA_elongated + 5 E_charged_in_tRNA_Glu_GAG_elongated + 12 F_charged_in_tRNA_Phe_UUC_elongated + 5 F_charged_in_tRNA_Phe_UUU_elongated + 5 G_charged_in_tRNA_Gly_GGA_elongated + G_charged_in_tRNA_Gly_GGC_elongated + G_charged_in_tRNA_Gly_GGG_elongated + 6 G_charged_in_tRNA_Gly_GGU_elongated + H_charged_in_tRNA_His_CAC_elongated + 4 H_charged_in_tRNA_His_CAU_elongated + 5 I_charged_in_tRNA_Ile_AUC_elongated + 13 I_charged_in_tRNA_Ile_AUU_elongated + 11 K_charged_in_tRNA_Lys_AAA_elongated + 7 K_charged_in_tRNA_Lys_AAG_elongated + 9 L_charged_in_tRNA_Leu_CUC_elongated + 11 L_charged_in_tRNA_Leu_CUU_elongated + 9 L_charged_in_tRNA_Leu_UUA_elongated + 5 L_charged_in_tRNA_Leu_UUG_elongated + 7 charged_in_tRNA_Met_AUG_elongated + 6 N_charged_in_tRNA_Asn_AAC_elongated + 16 N_charged_in_tRNA_Asn_AAU_elongated + 2 P_charged_in_tRNA_Pro_CCA_elongated + P_charged_in_tRNA_Pro_CCC_elongated + 5 P_charged_in_tRNA_Pro_CCU_elongated + 8 Q_charged_in_tRNA_Gln_CAA_elongated + 3 Q_charged_in_tRNA_Gln_CAG_elongated + R_charged_in_tRNA_Arg_AGA_elongated + R_charged_in_tRNA_Arg_CGC_elongated + 5 R_charged_in_tRNA_Arg_CGU_elongated + S_charged_in_tRNA_Ser_AGC_elongated + 2 S_charged_in_tRNA_Ser_AGU_elongated + 10 S_charged_in_tRNA_Ser_UCA_elongated + 13 S_charged_in_tRNA_Ser_UCU_elongated + 4 T_charged_in_tRNA_Thr_ACA_elongated + 2 T_charged_in_tRNA_Thr_ACC_elongated + 17 T_charged_in_tRNA_Thr_ACU_elongated + 3 V_charged_in_tRNA_Val_GUA_elongated + 8 V_charged_in_tRNA_Val_GUC_elongated + 4 V_charged_in_tRNA_Val_GUG_elongated + 3 V_charged_in_tRNA_Val_GUU_elongated + 7 W_charged_in_tRNA_Trp_UGG_elongated + 5 Y_charged_in_tRNA_Tyr_UAC_elongated + 14 Y_charged_in_tRNA_Tyr_UAU_elongated + TU1G1R_1858_llmg_1544_initiated => 324 H2O + TU1G1R_1858_llmg_1544_elongated | cytosol | - | ribosome_70S_c | -
R_translation_termination_TU1G1R_1858_llmg_1544 | H2O + GTP C10H12N5O14P3 + TU1G1R_1858_llmg_1544_elongated => H+ + Phosphate + GDP C10H12N5O11P2 + llmg_1544_nascent | cytosol | - | RFRrf_UAA_UAG_Enzyme_c | -
R_translation_elongation_TU1G1R_1892_llmg_1569 | 8 A_charged_in_tRNA_Ala_GCA_elongated + 3 A_charged_in_tRNA_Ala_GCC_elongated + 4 A_charged_in_tRNA_Ala_GCG_elongated + 7 A_charged_in_tRNA_Ala_GCU_elongated + C_charged_in_tRNA_Cys_UGC_elongated + C_charged_in_tRNA_Cys_UGU_elongated + 2 D_charged_in_tRNA_Asp_GAC_elongated + 17 D_charged_in_tRNA_Asp_GAU_elongated + 17 E_charged_in_tRNA_Glu_GAA_elongated + 8 E_charged_in_tRNA_Glu_GAG_elongated + 5 F_charged_in_tRNA_Phe_UUC_elongated + 13 F_charged_in_tRNA_Phe_UUU_elongated + 12 G_charged_in_tRNA_Gly_GGA_elongated + 3 G_charged_in_tRNA_Gly_GGG_elongated + 11 G_charged_in_tRNA_Gly_GGU_elongated + 3 H_charged_in_tRNA_His_CAU_elongated + 2 I_charged_in_tRNA_Ile_AUA_elongated + 2 I_charged_in_tRNA_Ile_AUC_elongated + 17 I_charged_in_tRNA_Ile_AUU_elongated + 19 K_charged_in_tRNA_Lys_AAA_elongated + 5 K_charged_in_tRNA_Lys_AAG_elongated + 5 L_charged_in_tRNA_Leu_CUA_elongated + 6 L_charged_in_tRNA_Leu_CUC_elongated + L_charged_in_tRNA_Leu_CUG_elongated + 7 L_charged_in_tRNA_Leu_CUU_elongated + 6 L_charged_in_tRNA_Leu_UUA_elongated + 8 L_charged_in_tRNA_Leu_UUG_elongated + 7 charged_in_tRNA_Met_AUG_elongated + 2 N_charged_in_tRNA_Asn_AAC_elongated + 14 N_charged_in_tRNA_Asn_AAU_elongated + 7 P_charged_in_tRNA_Pro_CCA_elongated + P_charged_in_tRNA_Pro_CCC_elongated + 2 P_charged_in_tRNA_Pro_CCU_elongated + 10 Q_charged_in_tRNA_Gln_CAA_elongated + Q_charged_in_tRNA_Gln_CAG_elongated + 3 R_charged_in_tRNA_Arg_AGA_elongated + R_charged_in_tRNA_Arg_CGA_elongated + R_charged_in_tRNA_Arg_CGC_elongated + 2 R_charged_in_tRNA_Arg_CGU_elongated + 4 S_charged_in_tRNA_Ser_AGC_elongated + 4 S_charged_in_tRNA_Ser_AGU_elongated + 7 S_charged_in_tRNA_Ser_UCA_elongated + 2 S_charged_in_tRNA_Ser_UCG_elongated + 4 S_charged_in_tRNA_Ser_UCU_elongated + 9 T_charged_in_tRNA_Thr_ACA_elongated + 2 T_charged_in_tRNA_Thr_ACC_elongated + 5 T_charged_in_tRNA_Thr_ACU_elongated + 2 V_charged_in_tRNA_Val_GUA_elongated + V_charged_in_tRNA_Val_GUC_elongated + 2 V_charged_in_tRNA_Val_GUG_elongated + 9 V_charged_in_tRNA_Val_GUU_elongated + Y_charged_in_tRNA_Tyr_UAC_elongated + 8 Y_charged_in_tRNA_Tyr_UAU_elongated + TU1G1R_1892_llmg_1569_initiated => 304 H2O + TU1G1R_1892_llmg_1569_elongated | cytosol | - | ribosome_70S_c | -
R_translation_termination_TU1G1R_1892_llmg_1569 | H2O + GTP C10H12N5O14P3 + TU1G1R_1892_llmg_1569_elongated => H+ + Phosphate + GDP C10H12N5O11P2 + llmg_1569_nascent | cytosol | - | RFRrf_UGA_Enzyme_c | -
R_translation_elongation_TU1G1R_1924_llmg_1593 | 5 A_charged_in_tRNA_Ala_GCA_elongated + 2 A_charged_in_tRNA_Ala_GCC_elongated + A_charged_in_tRNA_Ala_GCG_elongated + 17 A_charged_in_tRNA_Ala_GCU_elongated + C_charged_in_tRNA_Cys_UGC_elongated + 2 D_charged_in_tRNA_Asp_GAC_elongated + 20 D_charged_in_tRNA_Asp_GAU_elongated + 9 E_charged_in_tRNA_Glu_GAA_elongated + E_charged_in_tRNA_Glu_GAG_elongated + 6 F_charged_in_tRNA_Phe_UUC_elongated + 8 F_charged_in_tRNA_Phe_UUU_elongated + 8 G_charged_in_tRNA_Gly_GGA_elongated + G_charged_in_tRNA_Gly_GGC_elongated + 2 G_charged_in_tRNA_Gly_GGG_elongated + 12 G_charged_in_tRNA_Gly_GGU_elongated + H_charged_in_tRNA_His_CAU_elongated + 2 I_charged_in_tRNA_Ile_AUC_elongated + 14 I_charged_in_tRNA_Ile_AUU_elongated + 26 K_charged_in_tRNA_Lys_AAA_elongated + 6 K_charged_in_tRNA_Lys_AAG_elongated + 2 L_charged_in_tRNA_Leu_CUA_elongated + 8 L_charged_in_tRNA_Leu_CUU_elongated + 3 L_charged_in_tRNA_Leu_UUA_elongated + 4 L_charged_in_tRNA_Leu_UUG_elongated + 6 charged_in_tRNA_Met_AUG_elongated + 2 N_charged_in_tRNA_Asn_AAC_elongated + 10 N_charged_in_tRNA_Asn_AAU_elongated + 6 P_charged_in_tRNA_Pro_CCA_elongated + P_charged_in_tRNA_Pro_CCG_elongated + 11 Q_charged_in_tRNA_Gln_CAA_elongated + Q_charged_in_tRNA_Gln_CAG_elongated + 2 R_charged_in_tRNA_Arg_AGA_elongated + 3 R_charged_in_tRNA_Arg_CGU_elongated + 2 S_charged_in_tRNA_Ser_AGC_elongated + 3 S_charged_in_tRNA_Ser_AGU_elongated + 15 S_charged_in_tRNA_Ser_UCA_elongated + 4 S_charged_in_tRNA_Ser_UCC_elongated + 6 S_charged_in_tRNA_Ser_UCU_elongated + 10 T_charged_in_tRNA_Thr_ACA_elongated + T_charged_in_tRNA_Thr_ACC_elongated + T_charged_in_tRNA_Thr_ACG_elongated + 8 T_charged_in_tRNA_Thr_ACU_elongated + 3 V_charged_in_tRNA_Val_GUA_elongated + 4 V_charged_in_tRNA_Val_GUC_elongated + 3 V_charged_in_tRNA_Val_GUG_elongated + 3 V_charged_in_tRNA_Val_GUU_elongated + 2 W_charged_in_tRNA_Trp_UGG_elongated + 4 Y_charged_in_tRNA_Tyr_UAC_elongated + 9 Y_charged_in_tRNA_Tyr_UAU_elongated + TU1G1R_1924_llmg_1593_initiated => 281 H2O + TU1G1R_1924_llmg_1593_elongated | cytosol | - | ribosome_70S_c | -
R_translation_termination_TU1G1R_1924_llmg_1593 | H2O + GTP C10H12N5O14P3 + TU1G1R_1924_llmg_1593_elongated => H+ + Phosphate + GDP C10H12N5O11P2 + llmg_1593_nascent | cytosol | - | RFRrf_UAA_UAG_Enzyme_c | -
R_translation_elongation_TU1G1R_1938_llmg_1606 | 2 A_charged_in_tRNA_Ala_GCA_elongated + A_charged_in_tRNA_Ala_GCG_elongated + A_charged_in_tRNA_Ala_GCU_elongated + C_charged_in_tRNA_Cys_UGC_elongated + D_charged_in_tRNA_Asp_GAC_elongated + 15 D_charged_in_tRNA_Asp_GAU_elongated + 8 E_charged_in_tRNA_Glu_GAA_elongated + 4 E_charged_in_tRNA_Glu_GAG_elongated + 9 F_charged_in_tRNA_Phe_UUU_elongated + G_charged_in_tRNA_Gly_GGA_elongated + 2 G_charged_in_tRNA_Gly_GGC_elongated + 3 G_charged_in_tRNA_Gly_GGG_elongated + G_charged_in_tRNA_Gly_GGU_elongated + H_charged_in_tRNA_His_CAC_elongated + H_charged_in_tRNA_His_CAU_elongated + I_charged_in_tRNA_Ile_AUA_elongated + 8 I_charged_in_tRNA_Ile_AUU_elongated + 14 K_charged_in_tRNA_Lys_AAA_elongated + 8 K_charged_in_tRNA_Lys_AAG_elongated + L_charged_in_tRNA_Leu_CUA_elongated + 4 L_charged_in_tRNA_Leu_CUU_elongated + 4 L_charged_in_tRNA_Leu_UUA_elongated + 4 L_charged_in_tRNA_Leu_UUG_elongated + 5 charged_in_tRNA_Met_AUG_elongated + 9 N_charged_in_tRNA_Asn_AAU_elongated + P_charged_in_tRNA_Pro_CCA_elongated + P_charged_in_tRNA_Pro_CCG_elongated + P_charged_in_tRNA_Pro_CCU_elongated + 2 Q_charged_in_tRNA_Gln_CAA_elongated + R_charged_in_tRNA_Arg_AGA_elongated + R_charged_in_tRNA_Arg_CGA_elongated + 2 R_charged_in_tRNA_Arg_CGU_elongated + 3 S_charged_in_tRNA_Ser_AGU_elongated + 3 S_charged_in_tRNA_Ser_UCA_elongated + S_charged_in_tRNA_Ser_UCC_elongated + S_charged_in_tRNA_Ser_UCG_elongated + 2 S_charged_in_tRNA_Ser_UCU_elongated + T_charged_in_tRNA_Thr_ACA_elongated + 2 T_charged_in_tRNA_Thr_ACG_elongated + T_charged_in_tRNA_Thr_ACU_elongated + 2 V_charged_in_tRNA_Val_GUA_elongated + 2 V_charged_in_tRNA_Val_GUC_elongated + V_charged_in_tRNA_Val_GUG_elongated + 5 V_charged_in_tRNA_Val_GUU_elongated + 2 W_charged_in_tRNA_Trp_UGG_elongated + 6 Y_charged_in_tRNA_Tyr_UAU_elongated + TU1G1R_1938_llmg_1606_initiated => 150 H2O + TU1G1R_1938_llmg_1606_elongated | cytosol | - | ribosome_70S_c | -
R_translation_termination_TU1G1R_1938_llmg_1606 | H2O + GTP C10H12N5O14P3 + TU1G1R_1938_llmg_1606_elongated => H+ + Phosphate + GDP C10H12N5O11P2 + llmg_1606_nascent | cytosol | - | RFRrf_UGA_Enzyme_c | -
R_translation_elongation_TU1G1R_1948_llmg_1622 | 6 A_charged_in_tRNA_Ala_GCA_elongated + 6 A_charged_in_tRNA_Ala_GCC_elongated + 2 A_charged_in_tRNA_Ala_GCG_elongated + 7 A_charged_in_tRNA_Ala_GCU_elongated + C_charged_in_tRNA_Cys_UGC_elongated + 5 D_charged_in_tRNA_Asp_GAC_elongated + 5 D_charged_in_tRNA_Asp_GAU_elongated + 5 E_charged_in_tRNA_Glu_GAA_elongated + E_charged_in_tRNA_Glu_GAG_elongated + 4 F_charged_in_tRNA_Phe_UUC_elongated + 26 F_charged_in_tRNA_Phe_UUU_elongated + 5 G_charged_in_tRNA_Gly_GGA_elongated + 3 G_charged_in_tRNA_Gly_GGC_elongated + 5 G_charged_in_tRNA_Gly_GGU_elongated + 2 H_charged_in_tRNA_His_CAC_elongated + 4 H_charged_in_tRNA_His_CAU_elongated + 3 I_charged_in_tRNA_Ile_AUA_elongated + 4 I_charged_in_tRNA_Ile_AUC_elongated + 21 I_charged_in_tRNA_Ile_AUU_elongated + 9 K_charged_in_tRNA_Lys_AAA_elongated + 2 K_charged_in_tRNA_Lys_AAG_elongated + 2 L_charged_in_tRNA_Leu_CUA_elongated + 3 L_charged_in_tRNA_Leu_CUC_elongated + 3 L_charged_in_tRNA_Leu_CUG_elongated + 6 L_charged_in_tRNA_Leu_CUU_elongated + 16 L_charged_in_tRNA_Leu_UUA_elongated + 5 L_charged_in_tRNA_Leu_UUG_elongated + 9 charged_in_tRNA_Met_AUG_elongated + 2 N_charged_in_tRNA_Asn_AAC_elongated + 2 N_charged_in_tRNA_Asn_AAU_elongated + 5 P_charged_in_tRNA_Pro_CCA_elongated + 2 P_charged_in_tRNA_Pro_CCC_elongated + 3 P_charged_in_tRNA_Pro_CCG_elongated + P_charged_in_tRNA_Pro_CCU_elongated + 9 Q_charged_in_tRNA_Gln_CAA_elongated + Q_charged_in_tRNA_Gln_CAG_elongated + R_charged_in_tRNA_Arg_AGA_elongated + R_charged_in_tRNA_Arg_AGG_elongated + 2 R_charged_in_tRNA_Arg_CGC_elongated + 4 R_charged_in_tRNA_Arg_CGU_elongated + S_charged_in_tRNA_Ser_AGC_elongated + 3 S_charged_in_tRNA_Ser_AGU_elongated + 4 S_charged_in_tRNA_Ser_UCA_elongated + S_charged_in_tRNA_Ser_UCC_elongated + 3 S_charged_in_tRNA_Ser_UCG_elongated + 2 S_charged_in_tRNA_Ser_UCU_elongated + 3 T_charged_in_tRNA_Thr_ACA_elongated + T_charged_in_tRNA_Thr_ACC_elongated + T_charged_in_tRNA_Thr_ACG_elongated + 3 T_charged_in_tRNA_Thr_ACU_elongated + 5 V_charged_in_tRNA_Val_GUA_elongated + V_charged_in_tRNA_Val_GUC_elongated + 11 V_charged_in_tRNA_Val_GUU_elongated + 7 W_charged_in_tRNA_Trp_UGG_elongated + 3 Y_charged_in_tRNA_Tyr_UAC_elongated + 15 Y_charged_in_tRNA_Tyr_UAU_elongated + TU1G1R_1948_llmg_1622_initiated => 267 H2O + TU1G1R_1948_llmg_1622_elongated | cytosol | - | ribosome_70S_c | -
R_translation_termination_TU1G1R_1948_llmg_1622 | H2O + GTP C10H12N5O14P3 + TU1G1R_1948_llmg_1622_elongated => H+ + Phosphate + GDP C10H12N5O11P2 + llmg_1622_nascent | cytosol | - | RFRrf_UAA_UAG_Enzyme_c | -
R_translation_elongation_TU1G1R_194_llmg_0138 | 14 A_charged_in_tRNA_Ala_GCA_elongated + 5 A_charged_in_tRNA_Ala_GCC_elongated + 5 A_charged_in_tRNA_Ala_GCG_elongated + 20 A_charged_in_tRNA_Ala_GCU_elongated + 2 C_charged_in_tRNA_Cys_UGC_elongated + 3 C_charged_in_tRNA_Cys_UGU_elongated + 3 D_charged_in_tRNA_Asp_GAC_elongated + 16 D_charged_in_tRNA_Asp_GAU_elongated + 28 E_charged_in_tRNA_Glu_GAA_elongated + 8 E_charged_in_tRNA_Glu_GAG_elongated + 5 F_charged_in_tRNA_Phe_UUC_elongated + 10 F_charged_in_tRNA_Phe_UUU_elongated + 9 G_charged_in_tRNA_Gly_GGA_elongated + 5 G_charged_in_tRNA_Gly_GGC_elongated + 3 G_charged_in_tRNA_Gly_GGG_elongated + 11 G_charged_in_tRNA_Gly_GGU_elongated + 2 H_charged_in_tRNA_His_CAC_elongated + 7 H_charged_in_tRNA_His_CAU_elongated + 2 I_charged_in_tRNA_Ile_AUA_elongated + 5 I_charged_in_tRNA_Ile_AUC_elongated + 22 I_charged_in_tRNA_Ile_AUU_elongated + 24 K_charged_in_tRNA_Lys_AAA_elongated + 7 K_charged_in_tRNA_Lys_AAG_elongated + L_charged_in_tRNA_Leu_CUA_elongated + 3 L_charged_in_tRNA_Leu_CUC_elongated + L_charged_in_tRNA_Leu_CUG_elongated + 7 L_charged_in_tRNA_Leu_CUU_elongated + 13 L_charged_in_tRNA_Leu_UUA_elongated + 14 L_charged_in_tRNA_Leu_UUG_elongated + 5 charged_in_tRNA_Met_AUG_elongated + 2 N_charged_in_tRNA_Asn_AAC_elongated + 22 N_charged_in_tRNA_Asn_AAU_elongated + 5 P_charged_in_tRNA_Pro_CCA_elongated + P_charged_in_tRNA_Pro_CCC_elongated + 2 P_charged_in_tRNA_Pro_CCG_elongated + 9 P_charged_in_tRNA_Pro_CCU_elongated + 5 Q_charged_in_tRNA_Gln_CAA_elongated + 2 Q_charged_in_tRNA_Gln_CAG_elongated + R_charged_in_tRNA_Arg_AGA_elongated + R_charged_in_tRNA_Arg_CGA_elongated + 2 R_charged_in_tRNA_Arg_CGC_elongated + R_charged_in_tRNA_Arg_CGG_elongated + 6 R_charged_in_tRNA_Arg_CGU_elongated + S_charged_in_tRNA_Ser_AGC_elongated + 2 S_charged_in_tRNA_Ser_AGU_elongated + 5 S_charged_in_tRNA_Ser_UCA_elongated + 4 S_charged_in_tRNA_Ser_UCU_elongated + 2 T_charged_in_tRNA_Thr_ACA_elongated + 5 T_charged_in_tRNA_Thr_ACC_elongated + T_charged_in_tRNA_Thr_ACG_elongated + 7 T_charged_in_tRNA_Thr_ACU_elongated + 6 V_charged_in_tRNA_Val_GUA_elongated + 4 V_charged_in_tRNA_Val_GUC_elongated + 5 V_charged_in_tRNA_Val_GUG_elongated + 17 V_charged_in_tRNA_Val_GUU_elongated + 7 W_charged_in_tRNA_Trp_UGG_elongated + 3 Y_charged_in_tRNA_Tyr_UAC_elongated + 8 Y_charged_in_tRNA_Tyr_UAU_elongated + TU1G1R_194_llmg_0138_initiated => 396 H2O + TU1G1R_194_llmg_0138_elongated | cytosol | - | ribosome_70S_c | -
R_translation_termination_TU1G1R_194_llmg_0138 | H2O + GTP C10H12N5O14P3 + TU1G1R_194_llmg_0138_elongated => H+ + Phosphate + GDP C10H12N5O11P2 + llmg_0138_nascent | cytosol | - | RFRrf_UAA_UAG_Enzyme_c | -